3-phosphoinositide degradation in an organism or community that the file does not name
Subsystem of bin_134 (David-Lee86/min-com-choc), a genome-scale metabolic model of an organism or community that the file does not name. It holds 9 reactions and 16 genes.

1. 1-phosphatidyl-1D-myo-inositol-3,4,5-trisphosphate 3-phosphohydrolase (3.1.3.67-RXN)
   1-phosphatidyl-1D-myo-inositol 3,4,5-trisphosphate + H2O → a 1-phosphatidyl-1D-myo-inositol 4,5-bisphosphate + phosphate  (cytosol)

2. IP3 phosphatase (PHOSPHATIDYLINOSITOL-BISPHOSPHATASE-RXN)
   a 1-phosphatidyl-1D-myo-inositol 4,5-bisphosphate + H2O → a 1-phosphatidyl-1D-myo-inositol 4-phosphate + phosphate  (cytosol)
   Genes: (bin_134_contig634_478_666_+) or (bin_134_contig634_2_217_+) or (bin_134_contig634_835_1047_+) or (bin_134_contig421_2410_4938_-) or (bin_134_contig421_1769_2404_-) or (bin_134_contig634_2679_2891_+) or (bin_134_contig634_1763_2017_+) or (bin_134_contig464_21_302_-)

3. phosphatidylinositol-4-phosphate 4-phosphatase (RXN-10961)
   a 1-phosphatidyl-1D-myo-inositol 4-phosphate + H2O → a 1-phosphatidyl-1D-myo-inositol + phosphate  (cytosol)

4. 1-phosphatidyl-1D-myo-inositol-4,5-bisphosphate 4-phosphohydrolase (RXN-9779)
   a 1-phosphatidyl-1D-myo-inositol 4,5-bisphosphate + H2O → a 1-phosphatidyl-1D-myo-inositol 5-phosphate + phosphate  (cytosol)

5. RXN-10962
   a 1-phosphatidyl-1D-myo-inositol 5-phosphate + H2O → a 1-phosphatidyl-1D-myo-inositol + phosphate  (cytosol)

6. phosphatidylinositol-3,4,5-trisphosphate 5-phosphatase (RXN-10036)
   1-phosphatidyl-1D-myo-inositol 3,4,5-trisphosphate + H2O → a 1-phosphatidyl-1D-myo-inositol 3,4-bisphosphate + phosphate  (cytosol)
   Genes: (bin_134_contig634_478_666_+) or (bin_134_contig634_2_217_+) or (bin_134_contig634_835_1047_+) or (bin_134_contig634_2679_2891_+) or (bin_134_contig634_1763_2017_+)

7. RXN-10947
   a 1-phosphatidyl-1D-myo-inositol 3,4-bisphosphate + H2O → a 1-phosphatidyl-1D-myo-inositol 4-phosphate + phosphate  (cytosol)

8. 1-phosphatidyl-1D-myo-inositol-3,4-bisphosphate 4-phosphohydrolase (3.1.3.66-RXN)
   a 1-phosphatidyl-1D-myo-inositol 3,4-bisphosphate + H2O → a 1-phosphatidyl-1D-myo-inositol 3-phosphate + phosphate  (cytosol)

9. 1-phosphatidyl-1D-myo-inositol-3-phosphate 3-phosphohydrolase (PHOSPHATIDYLINOSITOL-3-PHOSPHATASE-RXN)
   a 1-phosphatidyl-1D-myo-inositol 3-phosphate + H2O → a 1-phosphatidyl-1D-myo-inositol + phosphate  (cytosol)
   Genes: (bin_134_contig270_8861_9700_+) or (bin_134_contig514_2700_2906_-) or (bin_134_contig634_478_666_+) or (bin_134_contig270_9904_10134_+) or (bin_134_contig634_2_217_+) or (bin_134_contig514_1976_2167_-) or (bin_134_contig634_835_1047_+) or (bin_134_contig270_10276_10482_+) or (bin_134_contig514_2416_2667_-) or (bin_134_contig634_2679_2891_+) or (bin_134_contig634_1763_2017_+) or (bin_134_contig270_10676_10870_+) or (bin_134_contig514_3162_3818_-)